Glycolysis / Gluconeogenesis in Hoylesella buccalis ATCC 35310
Subsystem of 679190.3 (emmamglass/ProbioticsAndWomensHealth), a genome-scale metabolic model of Hoylesella buccalis ATCC 35310. It holds 24 reactions and 32 genes.
The model file names no subsystems; reactions are grouped by the subsystem or pathway that their identifiers have in BiGG, VMH, KEGG or MetaCyc, so a group may be only a fragment of its pathway.
Identifiers like pdt:Prede_0342 are KEGG genes, often of other species, which seem to stand in for this genome's matching genes.

1. 2-Phospho-D-glycerate 2,3-phosphomutase, EC 5.4.2.1, 5.4.2.11, 5.4.2.12
   3-Phosphoglycerate ⇌ 2-Phospho-D-glycerate  (cytosol)
   Genes: pdt:Prede_0342 or pje:CRM71_00875

2. 14-3-2-protein, EC 4.2.1.11
   2-Phospho-D-glycerate ⇌ H2O + Phosphoenolpyruvate  (cytosol)
   Genes: pdt:Prede_0704

3. ATP:oxaloacetate carboxy-lyase (transphosphorylating), EC 4.1.1.49
   Oxaloacetate + ATP ⇌ ADP + CO2 + Phosphoenolpyruvate  (cytosol)
   Genes: poc:NCTC13071_00856

4. ATP:pyruvate 2-O-phosphotransferase, EC 2.7.1.40
   ADP + Phosphoenolpyruvate + H+ ⇌ ATP + Pyruvate  (cytosol)
   Genes: peo:AS203_08800

5. pyruvate synthase, EC 1.2.7.-, 1.2.7.1
   Pyruvate + 2 Oxidizedferredoxin + CoA ⇌ CO2 + 2 Reducedferredoxin + Acetyl-CoA + H+  (cytosol)
   Genes: peo:AS203_00305 or pfus:ADJ77_06720 or peo:AS203_04280 or pfus:ADJ77_03665 or pje:CRM71_05365

6. DIHYDLIPACETRANS-RXN, EC 2.3.1.12
   Dihydrolipoamide + Acetyl-CoA ⇌ S-Acetyldihydrolipoamide + CoA  (cytosol)
   Genes: tlt:OCC_03352

7. Alpha-D-Glucose-1-Phosphate Phosphohydrolase, EC 3.1.3.10
   H2O + Glucose-1-phosphate → Phosphate + ALPHA-D-GLUCOSE  (cytosol)
   Genes: pro:HMPREF0669_00989

8. ATP:alpha-D-glucose 6-phosphotransferase, EC 2.7.1.1, 2.7.1.2
   ATP + ALPHA-D-GLUCOSE ⇌ 6-O-phosphonato-alpha-D-glucopyranose + ADP + H+  (cytosol)
   Genes: myl:C3E77_01360 or pro:HMPREF0669_01079 or pbj:VN24_04370 or pru:PRU_0241 or bcel:BcellWH2_01739

9. RXN-6182, EC 5.3.1.9
   6-O-phosphonato-alpha-D-glucopyranose ⇌ 6-O-phosphonato-beta-D-fructofuranose  (cytosol)
   Genes: poc:NCTC13071_00339

10. D-fructose 1,6-diphosphatase, EC 3.1.3.11
   H2O + 1,6-di-O-phosphonato-beta-D-fructofuranose ⇌ Phosphate + 6-O-phosphonato-beta-D-fructofuranose  (cytosol)
   Genes: poc:NCTC13071_01588

11. 6-phosphofructokinase, EC 2.7.1.11
   ATP + 6-O-phosphonato-beta-D-fructofuranose ⇌ ADP + H+ + 1,6-di-O-phosphonato-beta-D-fructofuranose  (cytosol)
   Genes: peo:AS203_05040

12. 1,6-Diphosphofructose aldolase, EC 4.1.2.13
   1,6-di-O-phosphonato-beta-D-fructofuranose ⇌ Glycerone-phosphate + Glyceraldehyde3-phosphate  (cytosol)
   Genes: peo:AS203_01630

13. Triosephosphate Isomerase, EC 5.3.1.1
   Glyceraldehyde3-phosphate ⇌ Glycerone-phosphate  (cytosol)
   Genes: peo:AS203_08950 or pru:PRU_1860

14. 3-phosphoglyceraldehyde dehydrogenase, EC 1.2.1.12, 1.2.1.59
   NAD + Phosphate + Glyceraldehyde3-phosphate ⇌ 1,3-Bisphospho-D-glycerate + NADH + H+  (cytosol)
   Genes: pit:PIN17_A1294

15. 3-PGK, EC 2.7.2.3
   ATP + 3-Phosphoglycerate ⇌ ADP + 1,3-Bisphospho-D-glycerate  (cytosol)
   Genes: pfus:ADJ77_08105

16. Protein-N(pai)-phosphohistidine:sugar N(pai)-phosphotransferase, EC 2.7.1.69
   Protein N-pros-phosphohistidine + ALPHA-D-GLUCOSE ⇌ Protein histidine + 6-O-phosphonato-alpha-D-glucopyranose  (cytosol)
   Genes: rpy:Y013_08670

17. Protein-N(pai)-phosphohistidine:sugar N(pai)-phosphotransferase, EC 2.7.1.69
   Salicin + Protein N-pros-phosphohistidine ⇌ Salicin-6P + Protein histidine  (cytosol)
   Genes: rpy:Y013_08670

18. Protein-N(pai)-phosphohistidine:sugar N(pai)-phosphotransferase, EC 2.7.1.69
   Ursin + Protein N-pros-phosphohistidine ⇌ Arbutin-6P + Protein histidine  (cytosol)
   Genes: rpy:Y013_08670

19. Aldose 1-epimerase, EC 5.1.3.3
   D-Glucose ⇌ beta-D-Glucose  (cytosol)
   Genes: peo:AS203_09170 or poc:NCTC13071_00871 or bxy:BXY_15640

20. Glucokinase, EC 2.7.1.1, 2.7.1.2
   ATP + beta-D-Glucose ⇌ beta-D-Glucose 6-phosphate + ADP + H+  (cytosol)
   Genes: myl:C3E77_01360 or pro:HMPREF0669_01079 or pbj:VN24_04370 or pru:PRU_0241 or bcel:BcellWH2_01739

21. Glucose-6-Phosphate Isomerase, EC 5.1.3.15, 5.3.1.9
   D-glucose-6-phosphate ⇌ beta-D-Glucose 6-phosphate  (cytosol)
   Genes: poc:NCTC13071_00339

22. Glucose-6-Phosphate Isomerase, EC 5.3.1.9
   beta-D-Glucose 6-phosphate ⇌ D-fructose-6-phosphate  (cytosol)
   Genes: poc:NCTC13071_00339

23. Phosphoglucomutase, EC 5.4.2.2, 5.4.2.5
   Glucose-1-phosphate ⇌ D-glucose-6-phosphate  (cytosol)
   Genes: salx:SALLE_v1c03860 or peo:AS203_07845

24. Enzyme N6-(Dihydrolipoyl)Lysine:Nad+ Oxidoreductase; Dihydrolipoyl Dehydrogenase, EC 1.8.1.4
   Dihydrolipoamide-E + NAD ⇌ Enzyme N6-(lipoyl)lysine + NADH + H+  (cytosol)
   Genes: peo:AS203_07195